Pathway: Aminobenzoate degradation - Streptococcus agalactiae ILRI112
KEGG pathway sagr00627
Organism: Streptococcus agalactiae ILRI112 (Prokaryotes > Bacteria > Bacilli > Streptococcus)
Genes are placed on KEGG's reference pathway by orthology. The organism may not use every step.
Class: Metabolism > Xenobiotics biodegradation and metabolism

Reactions
Benzoyl phosphate => Benzoate. Benzoyl phosphate + H2O <=> Benzoate + Orthophosphate (R01421, EC 3.6.1.7). Catalysed by acylphosphatase: SAIL_16600.
Benzamide => Benzoate. Benzamide + H2O <=> Benzoate + Ammonia (R05590, EC 3.5.1.4). Catalysed by amidase: SAIL_15350, SAIL_16640.

Compounds on the reference map, across all species
Catechol; Anthranilate; Phenol; 4-Hydroxybenzoate; Benzoate; 2,3-Dihydroxybenzoate; 3,4-Dihydroxybenzoate; Benzaldehyde; Aniline; p-Benzoquinone; Benzoyl-CoA; Hydroquinone; 4-Aminobenzoate; 3-Hydroxyanthranilate; 4-Hydroxybenzaldehyde; 4-Hydroxy-3-methoxy-benzaldehyde; 4-Nitrophenol; Crotonoyl-CoA; 1,2,3-Trihydroxybenzene; (S)-3-Hydroxybutanoyl-CoA; Gallate; o-Methoxyphenol; (R)-Mandelate; (S)-Mandelate; 2-Aminophenol; alpha-Oxo-benzeneacetic acid; Phloroglucinol; 2-Maleylacetate; 4-Nitrocatechol; Anthraniloyl-CoA; 4-Hydroxyaniline; Hydroxylaminobenzene; Phenolic phosphate; Benzene-1,2,4-triol; 4-Hydroxybenzoyl-CoA; (S)-4-Hydroxymandelate; 4-Nitrophenyl phosphate; 4-Hydroxyphenylglyoxylate; 2-Pyrone-4,6-dicarboxylate; 2-Aminomuconate semialdehyde; (1E)-4-Oxobut-1-ene-1,2,4-tricarboxylate; 4-Carboxy-2-hydroxymuconate semialdehyde; 2-Amino-5-oxocyclohex-1-enecarbonyl-CoA; 3-O-Methylgallate; Benzoyl phosphate; Vanillyl alcohol; 4-Aminobenzenesulfonate; Terephthalate; Parathion; Aminoparathion; Paraoxon; Diethylthiophosphoric acid; Diethylphosphoric acid; Vanillate; 4-Carboxy-4'-sulfoazobenzene; 4-Sulfocatechol; 3-Sulfomuconate; 4-Sulfolactone; Dihydrophloroglucinol; Nitrobenzene; Nitrosobenzene; 2-Hydroxy-1,4-benzoquinone; (R)-Mandelamide; 1,4-Cyclohexanedione; Benzonitrile; Benzamide; Syringic acid; 3-Nitrophenol; 3-Hydroxyaminophenol; Aminohydroquinone; Phenylboronic acid; o-Nitrobenzoate; o-Hydroxylaminobenzoate; Cyclopropanecarboxylate; Cyclopropanecarboxyl-CoA; 3-Hydroxy-5-oxohexanoate; 3-Hydroxy-5-oxohexanoyl-CoA; Thiobenzamide; Thiobenzamide S-oxide; Thiobenzamide S,S-dioxide; 5-Carboxyvanillic acid; 4-Carboxy-2-hydroxy-6-methoxy-6-oxohexa-2,4-dienoate; 5,5'-Dehydrodivanillate; 2,2',3-Trihydroxy-3'-methoxy-5,5'-dicarboxybiphenyl; 4-[2-(5-Carboxy-2-hydroxy-3-methoxyphenyl)-2-oxoethylidene]-2-hydroxy-2-pentenedioate; 4-Aminocatechol; 4-Nitrobenzoate; 4-Hydroxylaminobenzoate

Related pathways
Benzoate degradation; Tryptophan metabolism
